PJ (cumbof/muODE): lipid IVA biosynthesis (P. putida)
Organism: an organism or community that the file does not name
6 reactions and 6 genes.

reaction | equation | compartment | EC | gene rule | PMID
(R)-3-Hydroxytetradecanoly-[acyl-carrier-protein]:UDP-N-acetyl-glucosamine 3-O-(3-hydroxytetradecanoyl)transferase | UDP-N-acetylglucosamine + HMA => UDP-3-O-(beta-hydroxymyristoyl)-N-acetylglucosamine + ACP | cytosol | 2.3.1.129 | CP102285_1_352 | -
UDP-3-O-[(3R)-3-hydroxymyristoyl]-N-acetylglucosamine amidohydrolase | H2O + UDP-3-O-(beta-hydroxymyristoyl)-N-acetylglucosamine <=> Acetate + UDP-3-O-(beta-hydroxymyristoyl)-D-glucosamine | cytosol | 3.5.1.108 | CP102285_1_353 | -
(3R)-3-hydroxymyristoyl-[acyl-carrier protein]:UDP-3-O-[(3R)-3-hydroxymyristoyl]-alpha-D-glucosamine N-acetyltransferase | UDP-3-O-(beta-hydroxymyristoyl)-D-glucosamine + HMA => H+ + UDP-2,3-bis(3-hydroxytetradecanoyl)glucosamine + ACP | cytosol | 2.3.1.191 | CP102285_1_354 | -
UDP-2,3-bis[(3R)-3-hydroxymyristoyl]-alpha-D-glucosamine 2,3-bis[(3R)-3-hydroxymyristoyl]-beta-D-glucosaminyl 1-phosphate phosphohydrolase | H2O + UDP-2,3-bis(3-hydroxytetradecanoyl)glucosamine => 2 H+ + UMP + Lipid X | cytosol | 3.6.1.54 | CP102285_1_2864 | -
UDP-2,3-bis(3-hydroxytetradecanoyl)glucosamine:2,3-bis-(3-hydroxytetradecanoyl)-alpha-D-glucosaminyl-1-phosphate 2,3-bis(3-hydroxytetradecanoyl)-glucosaminyltransferase | UDP-2,3-bis(3-hydroxytetradecanoyl)glucosamine + Lipid X <=> UDP + Lipid A disaccharide | cytosol | 2.4.1.182 | CP102285_1_2789 | -
ATP:2,3,2',3'-tetrakis(3-hydroxytetradecanoyl)-D-glucosaminyl-beta-D-1,6-glucosaminyl-alpha-phosphate 4-O'-phosphotransferase | ATP + Lipid A disaccharide => H+ + ADP + Lipid IV(A) | cytosol | 2.7.1.130 | CP102285_1_2541 | -